# Cardiolipin Biosynthesis CL(a-13:0/a-15:0/i-16:0/i-22:0) (SMP0044162, PW045066)

Organism: Homo sapiens
Category: Disease

## Description
Cardiolipin (CL) is an important component of the inner mitochondrial membrane where it constitutes about 20% of the total lipid composition. It is essential for the optimal function of numerous enzymes that are involved in mitochondrial energy metabolism. (Wikipedia) Cardiolipin biosynthesis occurs mainly in the mitochondria, but there also exists an alternative synthesis route for CDP-diacylglycerol that takes place in the endoplasmic reticulum. This second route may supplement this pathway. All membrane-localized enzymes are coloured dark green in the image. First, dihydroxyacetone phosphate (or glycerone phosphate) from glycolysis is used by the cytosolic enzyme glycerol-3-phosphate dehydrogenase [NAD(+)] to synthesize sn-glycerol 3-phosphate. Second, the mitochondrial outer membrane enzyme glycerol-3-phosphate acyltransferase esterifies an acyl-group to the sn-1 position of sn-glycerol 3-phosphate to form 1-acyl-sn-glycerol 3-phosphate (lysophosphatidic acid or LPA). Third, the enzyme 1-acyl-sn-glycerol-3-phosphate acyltransferase converts LPA into phosphatidic acid (PA or 1,2-diacyl-sn-glycerol 3-phosphate) by esterifying an acyl-group to the sn-2 position of the glycerol backbone. PA is then transferred to the inner mitochondrial membrane to continue cardiolipin synthesis. Fourth, magnesium-dependent phosphatidate cytidylyltransferase catalyzes the conversion of PA into CDP-diacylglycerol. Fifth, CDP-diacylglycerol--glycerol-3-phosphate 3-phosphatidyltransferase synthesizes phosphatidylglycerophosphate (PGP). Sixth, phosphatidylglycerophosphatase and protein-tyrosine phosphatase dephosphorylates PGP to form phosphatidylglycerol (PG). Last, cardiolipin synthase catalyzes the synthesis of cardiolipin by transferring a phosphatidyl group from a second CDP-diacylglycerol to PG. It requires a divalent metal cation cofactor. Newly synthesized cardiolipins undergo remodeling, a process carried out by the enzyme tafazzin. A mutated tafazzin gene disrupts this post-synthetic remodeling and causes Barth syndrome (BTHS), an X-linked human disease (PMID: 16973164). BTHS patients seem to lack acyl specificity and consequently, many potential cardiolipin species can exist (PMID: 16226238).

## Proteins
Phosphatidate cytidylyltransferase 2 (CDS2, O95674); Cardiolipin synthase (CRLS1, Q9UJA2); CDP-diacylglycerol--glycerol-3-phosphate 3-phosphatidyltransferase, mitochondrial (PGS1, Q32NB8); Glycerol-3-phosphate acyltransferase 1, mitochondrial (GPAM, Q9HCL2); Glycerol-3-phosphate dehydrogenase [NAD(+)], cytoplasmic (GPD1, P21695); Phosphatidylglycerophosphatase and protein-tyrosine phosphatase 1 (PTPMT1, Q8WUK0); 1-acyl-sn-glycerol-3-phosphate acyltransferase epsilon (AGPAT5, Q9NUQ2)

## Metabolites
Anteisopentadecanoyl-CoA; Anteisotridecanoyl-CoA; CDP-DG(a-13:0/a-15:0); CDP-DG(i-16:0/i-22:0); CL(a-13:0/a-15:0/i-16:0/i-22:0); Coenzyme A; Cytidine monophosphate; Cytidine triphosphate; Dihydroxyacetone phosphate; Glycerol 3-phosphate; Hydrogen Ion; LPA(a-13:0/0:0); NAD; NADH; PA(a-13:0/a-15:0); PG(a-13:0/a-15:0); PGP(a-13:0/a-15:0); Phosphate; Pyrophosphate; Water

## Steps
1. NADH + Dihydroxyacetone phosphate + Hydrogen Ion => NAD + Glycerol 3-phosphate; catalysed by Glycerol-3-phosphate dehydrogenase [NAD(+)], cytoplasmic (GPD1)
2. Anteisotridecanoyl-CoA + Glycerol 3-phosphate => Coenzyme A + LPA(a-13:0/0:0); catalysed by Glycerol-3-phosphate acyltransferase 1, mitochondrial (GPAM)
3. Anteisopentadecanoyl-CoA + LPA(a-13:0/0:0) => Coenzyme A + PA(a-13:0/a-15:0); catalysed by 1-acyl-sn-glycerol-3-phosphate acyltransferase epsilon (AGPAT5)
4. Cytidine triphosphate + PA(a-13:0/a-15:0) => CDP-DG(a-13:0/a-15:0) + Pyrophosphate; catalysed by Phosphatidate cytidylyltransferase 2 (CDS2); EC 2.7.7.41
5. CDP-DG(a-13:0/a-15:0) + Glycerol 3-phosphate => Cytidine monophosphate + PGP(a-13:0/a-15:0); catalysed by CDP-diacylglycerol--glycerol-3-phosphate 3-phosphatidyltransferase, mitochondrial (PGS1); EC 2.7.8.5
6. Water + PGP(a-13:0/a-15:0) => PG(a-13:0/a-15:0) + Phosphate; catalysed by Phosphatidylglycerophosphatase and protein-tyrosine phosphatase 1 (PTPMT1)
7. PG(a-13:0/a-15:0) + CDP-DG(i-16:0/i-22:0) => Cytidine monophosphate + CL(a-13:0/a-15:0/i-16:0/i-22:0); catalysed by Cardiolipin synthase (CRLS1)

## Linked pathways
Glycolysis via Dihydroxyacetone phosphate

## References
PMID 16678169, PMID 21173190, PMID 22409430, PMID 18238778, PMID 16460752, PMID 24549054, PMID 7772607, PMID 14702039, PMID 17974005